One subsystem of Gut microbiome atlas model msp_0086, a genome-scale metabolic model of [Clostridium] symbiosum (metagenomic species pangenome msp_0086): 4 reactions.
The model file names no subsystems; reactions are grouped by the subsystem or pathway that their identifiers have in BiGG, VMH, KEGG or MetaCyc, so a group may be only a fragment of its pathway.

1. (S)-3-Hydroxy-3-methylglutaryl-CoA acetoacetate-lyase, EC 4.1.3.4
   HMG-CoA <=> Acetyl-CoA + Acetoacetate  (cytosol)

2. Succinyl-CoA:3-oxo-acid CoA-transferase, EC 2.8.3.5
   Succinyl-CoA + Acetoacetate <=> Succinate + Acetoacetyl-CoA  (cytosol)

3. (R)-3-Hydroxybutanoate:NAD+ oxidoreductase, EC 1.1.1.30
   NAD + (R)-3-Hydroxybutanoate <=> NADH + H+ + Acetoacetate  (cytosol)

4. Acetoacetate carboxy-lyase, EC 4.1.1.4
   H+ + Acetoacetate => CO2 + Acetone  (cytosol)

Subsystem: Synthesis and degradation of ketone bodies